One subsystem of Path2Models BMID000000141570, a genome-scale metabolic model of Methylobacterium nodulans (strain ORS2060 / LMG 21967): 51 reactions and 127 genes.
The model assigns no subsystems; reactions are grouped by the KEGG pathway of their KEGG reaction, so a group may be only a fragment of its pathway. Arrows are two-way because the pipeline did not curate directions.

1. isocitrate hydro-lyase (cis-aconitate-forming), EC 4.2.1.3
   H2O + cis-aconitate(3-) <-> isocitrate(3-)  (intracellular)
   Genes: Mnod_0174 or Mnod_2774
   KEGG R01900

2. citrate hydro-lyase (cis-aconitate-forming), EC 4.2.1.3, 4.2.1.4
   H2O + cis-aconitate(3-) <-> citrate  (intracellular)
   Genes: Mnod_0174 or Mnod_2774 or MetaCyc_GCZK_175_MONOMER or MetaCyc_GCZK_2800_MONOMER
   KEGG R01325

3. acetyl-CoA:oxaloacetate C-acetyltransferase (thioester-hydrolysing), EC 2.3.3.1, 2.3.3.3, 4.1.3.7
   H2O + acetyl-CoA(4-) + oxaloacetate <-> H(+) + CoA + citrate  (intracellular)
   Genes: Mnod_1524 or Mnod_8311 or Mnod_0293 or Mnod_5949 or MetaCyc_GCZK_7824_MONOMER or MetaCyc_GCZK_1536_MONOMER
   KEGG R00351

4. Acetyl-CoA:acetyl-CoA C-acetyltransferase, EC 2.3.1.16, 2.3.1.9
   CoA + acetoacetyl-CoA(4-) <-> 2 acetyl-CoA(4-)  (intracellular)
   Genes: Mnod_3077 or Mnod_3980 or Mnod_4781 or Mnod_5240 or Mnod_5443 or Mnod_5917 or Mnod_6744 or Mnod_7471
   KEGG R00238

5. acetyl-CoA:glyoxylate C-acetyltransferase (thioester-hydrolysing, carboxymethyl-forming), EC 2.3.3.9, 4.1.3.2
   H2O + acetyl-CoA(4-) + glyoxylate <-> H(+) + CoA + (S)-malate  (intracellular)
   Genes: Mnod_0188 or MetaCyc_GCZK_189_MONOMER
   KEGG R00472

6. (S)-malate:NAD+ oxidoreductase, EC 1.1.1.299, 1.1.1.37, 1.1.1.38
   H(+) + NADH(2-) + oxaloacetate <-> NAD(+) + (S)-malate  (intracellular)
   Genes: Mnod_1123 or MetaCyc_GCZK_1299_MONOMER
   KEGG R00342

7. (S)-Malate:CoA ligase (ADP-forming), EC 6.2.1.9
   CoA + ATP + (S)-malate <-> (S)-malyl-CoA + ADP + phosphate  (intracellular)
   Genes: Mnod_7116 or Mnod_7117 or MetaCyc_GCZK_7199_MONOMER
   KEGG R01256

8. (3S)-3-carboxy-3-hydroxypropanoyl-CoA glyoxylate-lyase (acetyl-CoA-forming), EC 4.1.3.24
   acetyl-CoA(4-) + glyoxylate <-> (S)-malyl-CoA  (intracellular)
   Genes: Mnod_7119 or Mnod_7178 or MetaCyc_GCZK_7202_MONOMER
   KEGG R00473

9. D-Glycerate:NAD+ 2-oxidoreductase, EC 1.1.1.26, 1.1.1.29, 1.1.1.79, 1.1.1.81
   H(+) + NADH(2-) + 3-hydroxypyruvate <-> D-glycerate + NAD(+)  (intracellular)
   Genes: Mnod_7113 or Mnod_1511 or Mnod_2906 or Mnod_5964 or Mnod_0378
   KEGG R01388

10. D-Glycerate:NADP+ 2-oxidoreductase, EC 1.1.1.79, 1.1.1.81, 1.1.1.92
   H(+) + 3-hydroxypyruvate + NADPH <-> D-glycerate + NADP(+)  (intracellular)
   Genes: Mnod_1511 or Mnod_2906 or Mnod_5964 or Mnod_0378 or Mnod_7113 or MetaCyc_GCZK_661_MONOMER or MetaCyc_GCZK_6030_MONOMER
   KEGG R01392

11. (R)-Glycerate:NAD+ oxidoreductase, EC 1.1.1.-, 1.1.1.60
   H(+) + NADH(2-) + 2-hydroxy-3-oxopropanoate <-> D-glycerate + NAD(+)  (intracellular)
   Genes: Mnod_3089 or Mnod_7094 or Mnod_8654
   KEGG R01745

12. (R)-Glycerate:NADP+ oxidoreductase, EC 1.1.1.60
   H(+) + 2-hydroxy-3-oxopropanoate + NADPH <-> D-glycerate + NADP(+)  (intracellular)
   Genes: Mnod_3089 or Mnod_7094 or Mnod_8654 or MetaCyc_GCZK_3116_MONOMER or MetaCyc_GCZK_7175_MONOMER
   KEGG R01747

13. ATP:(R)-glycerate 3-phosphotransferase, EC 2.7.1.31
   H(+) + 3-phospho-D-glycerate + ADP <-> D-glycerate + ATP  (intracellular)
   KEGG R01514

14. glycolate:NADP+ oxidoreductase, EC 1.1.1.26, 1.1.1.79
   H(+) + NADPH + glyoxylate <-> glycolate + NADP(+)  (intracellular)
   Genes: Mnod_1511 or Mnod_2906 or Mnod_0378 or Mnod_0677 or Mnod_0680 or Mnod_4582 or Mnod_7113
   KEGG R00465

15. Glycolate:oxygen 2-oxidoreductase, EC 1.1.3.-, 1.1.3.15
   hydrogen peroxide + glyoxylate <-> glycolate + dioxygen  (intracellular)
   Genes: Mnod_0677 or Mnod_0680 or Mnod_4582 or Mnod_0378 or Mnod_1511 or Mnod_2906 or Mnod_7113
   KEGG R00475

16. Glycolate:NAD+ oxidoreductase, EC 1.1.1.26, 1.1.1.29, 1.1.1.79
   H(+) + NADH(2-) + glyoxylate <-> glycolate + NAD(+)  (intracellular)
   Genes: Mnod_0378 or Mnod_7113 or Mnod_0677 or Mnod_0680 or Mnod_1511 or Mnod_2906 or Mnod_4582 or MetaCyc_GCZK_386_MONOMER
   KEGG R00717

17. 2-Phosphoglycolate phosphohydrolase, EC 3.1.3.18
   H2O + 2-phosphonatoglycolate(3-) <-> glycolate + phosphate  (intracellular)
   Genes: Mnod_1296 or Mnod_6360 or Mnod_6944 or Mnod_7122 or MetaCyc_GCZK_1307_MONOMER or MetaCyc_GCZK_7023_MONOMER
   KEGG R01334

18. glycolate:acceptor 2-oxidoreductase, EC 1.1.99.14
   AH2 + glyoxylate <-> glycolate + an oxidized electron acceptor  (intracellular)
   Genes: Mnod_0378 or Mnod_0677 or Mnod_0680 or Mnod_1511 or Mnod_2906 or Mnod_4582 or Mnod_7113 or MetaCyc_GCZK_688_MONOMER
   KEGG R00476

19. methylsuccinyl-CoA:acceptor 2,3-oxidoreductase
   AH2 + mesaconyl-C1-CoA <-> methylsuccinyl-CoA + an oxidized electron acceptor  (intracellular)
   Genes: Mnod_4511
   KEGG R09293

20. (2R)-ethylmalonyl-CoA CoA-carbonylmutase
   (S)-ethylmalonyl-CoA <-> methylsuccinyl-CoA  (intracellular)
   Genes: Mnod_0038
   KEGG R09292

21. Formate:NAD+ oxidoreductase, EC 1.2.1.2
   formate + NAD(+) <-> NADH(2-) + CO(2)  (intracellular)
   Genes: Mnod_0253 or Mnod_0255 or Mnod_0256 or Mnod_0257 or Mnod_5226 or Mnod_5278 or Mnod_5279 or Mnod_5280 or MetaCyc_GCZK_7871_MONOMER or MetaCyc_GCZK_263_MONOMER or MetaCyc_GCZK_5280_MONOMER or MetaCyc_GCZK_5334_MONOMER or MetaCyc_GCZK_6960_MONOMER
   KEGG R00519

22. oxalyl-CoA carboxy-lyase (formyl-CoA-forming), EC 4.1.1.8
   H(+) + oxalyl-CoA(5-) <-> CO(2) + formyl-CoA(4-)  (intracellular)
   Genes: Mnod_4838
   KEGG R01908

23. glyoxylate carboxy-lyase (dimerizing; tartronate-semialdehyde-forming), EC 4.1.1.47
   H(+) + 2 glyoxylate <-> CO(2) + 2-hydroxy-3-oxopropanoate  (intracellular)
   Genes: Mnod_3087 or MetaCyc_GCZK_3114_MONOMER
   KEGG R00013

24. hydroxypyruvate aldose-ketose-isomerase, EC 5.3.1.22
   3-hydroxypyruvate <-> 2-hydroxy-3-oxopropanoate  (intracellular)
   Genes: Mnod_3088 or Mnod_4653 or MetaCyc_GCZK_3115_MONOMER or MetaCyc_GCZK_4698_MONOMER
   KEGG R01394

25. ethylmalonyl-CoA:NADP+ oxidoreductase (decarboxylating), EC 1.3.1.85
   CO(2) + crotonoyl-CoA(4-) + NADPH <-> (2S)-ethylmalonyl-CoA + NADP(+)  (intracellular)
   Genes: Mnod_0039
   KEGG R09291

26. (2S)-ethylmalonyl-CoA epimerase, EC 5.1.99.1
   (2S)-ethylmalonyl-CoA <-> (S)-ethylmalonyl-CoA  (intracellular)
   Genes: Mnod_4142
   KEGG R09979

27. (R)-3-Hydroxybutanoyl-CoA:NADP+ oxidoreductase, EC 1.1.1.36
   H(+) + acetoacetyl-CoA(4-) + NADPH <-> (R)-3-hydroxybutanoyl-CoA(4-) + NADP(+)  (intracellular)
   Genes: Mnod_4780 or Mnod_5916
   KEGG R01977

28. (3R)-3-Hydroxybutanoyl-CoA hydro-lyase, EC 1.1.1.36, 4.2.1.55
   H2O + crotonoyl-CoA(4-) <-> (R)-3-hydroxybutanoyl-CoA(4-)  (intracellular)
   KEGG R03027

29. Glyoxylate:NADP+ oxidoreductase (CoA-oxalylating), EC 1.2.1.17
   H(+) + NADPH + oxalyl-CoA(5-) <-> CoA + NADP(+) + glyoxylate  (intracellular)
   KEGG R00468

30. L-Serine:glyoxylate aminotransferase, EC 2.6.1.45
   L-serine + glyoxylate <-> glycine + 3-hydroxypyruvate  (intracellular)
   Genes: Mnod_2767 or Mnod_4911 or Mnod_7112 or Mnod_3404 or Mnod_5297 or Mnod_8588 or MetaCyc_GCZK_2793_MONOMER or MetaCyc_GCZK_4963_MONOMER or MetaCyc_GCZK_7195_MONOMER
   KEGG R00588

31. 5,10-Methylenetetrahydrofolate:glycine hydroxymethyltransferase, EC 2.1.2.1
   (6R)-5,10-methylenetetrahydrofolate + H2O + glycine <-> L-serine + (6S)-5,6,7,8-tetrahydrofolate  (intracellular)
   Genes: Mnod_3404 or Mnod_5297 or Mnod_8588 or Mnod_6035 or MetaCyc_GCZK_3431_MONOMER or MetaCyc_GCZK_5351_MONOMER or MetaCyc_GCZK_5929_MONOMER or MetaCyc_GCZK_8102_MONOMER
   KEGG R00945

32. glycine synthase, EC 1.4.4.2, 1.8.1.4, 2.1.2.10
   glycine + (6S)-5,6,7,8-tetrahydrofolate + NAD(+) <-> NADH(2-) + CO(2) + NH4(+) + (6R)-5,10-methylenetetrahydrofolate  (intracellular)
   Genes: Mnod_6034 or Mnod_6035 or MetaCyc_GCZK_6099_MONOMER
   KEGG R01221

33. Formate:ferricytochrome-b1 oxidoreductase, EC 1.2.2.1
   H(+) + CO(2) + ferrocytochrome b1 <-> formate + ferricytochrome b1  (intracellular)
   Genes: MetaCyc_GCZK_7871_MONOMER or MetaCyc_GCZK_263_MONOMER or MetaCyc_GCZK_5280_MONOMER or MetaCyc_GCZK_5334_MONOMER
   KEGG R03146

34. N-Formyl-L-kynurenine amidohydrolase, EC 3.5.1.9
   H(+) + L-kynurenine zwitterion + formate <-> N-formyl-L-kynurenine zwitterion + H2O  (intracellular)
   Genes: Mnod_1199
   KEGG R01959

35. 10-Formyltetrahydrofolate amidohydrolase, EC 3.5.1.10
   H2O + 10-formyltetrahydrofolate(2-) <-> H(+) + formate + (6S)-5,6,7,8-tetrahydrofolate  (intracellular)
   KEGG R00944

36. N-Formyl-L-glutamate amidohydrolase, EC 3.5.1.68
   formate + L-glutamate <-> N-formyl-L-glutamate(2-) + H2O  (intracellular)
   Genes: MetaCyc_GCZK_1048_MONOMER or MetaCyc_GCZK_6016_MONOMER or MetaCyc_GCZK_6032_MONOMER
   KEGG R00525

37. Formamide amidohydrolase, EC 3.5.1.49
   formamide + H2O <-> NH4(+) + formate  (intracellular)
   Genes: MetaCyc_GCZK_1237_MONOMER
   KEGG R00524

38. L-Glutamate:ammonia ligase (ADP-forming), EC 6.3.1.2
   H(+) + L-glutamine zwitterion + ADP + phosphate <-> NH4(+) + ATP + L-glutamate  (intracellular)
   Genes: Mnod_3383 or Mnod_4507 or Mnod_7410 or Mnod_8463 or Mnod_4504 or Mnod_5349 or MetaCyc_GCZK_7977_MONOMER or MetaCyc_GCZK_3411_MONOMER or MetaCyc_GCZK_7496_MONOMER or MetaCyc_GCZK_4552_MONOMER
   KEGG R00253

39. Glycine:2-oxoglutarate aminotransferase, EC 2.6.1.4, 2.6.1.44
   2-oxoglutarate + glycine <-> glyoxylate + L-glutamate  (intracellular)
   Genes: Mnod_2767 or Mnod_4911 or Mnod_7112
   KEGG R00372

40. L-glutamate:ferredoxin oxidoreductase (transaminating), EC 1.4.7.1
   2 H(+) + 2 reduced ferredoxin + 2-oxoglutarate + L-glutamine zwitterion <-> 2 oxidized ferredoxin + 2 L-glutamate  (intracellular)
   Genes: MetaCyc_GCZK_1183_MONOMER or MetaCyc_GCZK_1181_MONOMER
   KEGG R00021

41. 4-hydroxy-2-oxoglutarate glyoxylate-lyase (pyruvate-forming), EC 4.1.1.3, 4.1.2.14, 4.1.3.16
   pyruvate + glyoxylate <-> 4-hydroxy-2-oxoglutarate(2-)  (intracellular)
   Genes: Mnod_4545
   KEGG R00470

42. L-erythro-3-Methylmalyl-CoA glyoxylate-lyase (propanoyl-CoA-forming), EC 4.1.3.24
   glyoxylate + propionyl-CoA(4-) <-> (2R,3S)-β-methylmalyl-CoA  (intracellular)
   Genes: Mnod_7119 or Mnod_7178
   KEGG R00934

43. R05076
   H2O + mesaconyl-C1-CoA <-> (2R,3S)-β-methylmalyl-CoA  (intracellular)
   Genes: Mnod_3627
   KEGG R05076

44. meso-tartrate:NAD+ oxidoreductase, EC 1.1.1.93, 1.3.1.7
   H(+) + NADH(2-) + 2-hydroxy-3-oxosuccinate(2-) <-> (2R,3S)-tartrate + NAD(+)  (intracellular)
   Genes: Mnod_1445 or Mnod_5811
   KEGG R02544, R02545

45. R06180, EC 1.1.1.93
   H(+) + NADH(2-) + 2-hydroxy-3-oxosuccinate(2-) <-> NAD(+) + L-tartrate  (intracellular)
   Genes: Mnod_1445 or Mnod_5811
   KEGG R06180

46. (R,R)-tartrate hydro-lyase (oxaloacetate-forming), EC 4.2.1.32, 4.2.1.81
   H2O + oxaloacetate <-> L-tartrate  (intracellular)
   Genes: Mnod_8668 or Mnod_8669
   KEGG R00339

47. D-Ribulose 1,5-bisphosphate oxygenase, EC 4.1.1.-, 4.1.1.39
   2 H(+) + 3-phospho-D-glycerate + 2-phosphonatoglycolate(3-) <-> D-ribulose 1,5-bisphosphate(4-) + dioxygen  (intracellular)
   Genes: Mnod_2420 or Mnod_3435 or Mnod_1951
   KEGG R03140

48. hydrogen-peroxide:hydrogen-peroxide oxidoreductase, EC 1.11.1.21, 1.11.1.6
   2 H2O + dioxygen <-> 2 hydrogen peroxide  (intracellular)
   Genes: Mnod_5249 or Mnod_6547 or MetaCyc_GCZK_8680_MONOMER or MetaCyc_GCZK_5303_MONOMER
   KEGG R00009

49. (R)-Methylmalonyl-CoA CoA-carbonylmutase, EC 5.4.99.2
   succinyl-CoA(5-) <-> (R)-methylmalonyl-CoA(5-)  (intracellular)
   Genes: Mnod_4573 or Mnod_5425
   KEGG R00833

50. Methylmalonyl-CoA epimerase, EC 5.1.99.1
   (R)-methylmalonyl-CoA(5-) <-> (S)-methylmalonyl-CoA(5-)  (intracellular)
   Genes: Mnod_4142
   KEGG R02765

51. Propanoyl-CoA:carbon-dioxide ligase (ADP-forming), EC 6.4.1.3
   H(+) + (S)-methylmalonyl-CoA(5-) + ADP + phosphate <-> ATP + bicarbonate + propionyl-CoA(4-)  (intracellular)
   Genes: Mnod_1878 or Mnod_5510
   KEGG R01859

Subsystem: Glyoxylate and dicarboxylate metabolism